Lactobacillus delbrueckii subsp. lactis CRL581 (Tjmoutinho/Lactobacillus): Glycine, serine and threonine metabolism
Organism: Lactobacillus delbrueckii subsp. lactis CRL581
18 reactions and 18 genes.
The model file names no subsystems; reactions are grouped by the subsystem or pathway that their identifiers have in BiGG, VMH, KEGG or MetaCyc, so a group may be only a fragment of its pathway.

reaction | equation | compartment | EC | gene rule | PMID
rxn00337_c: ATP:L-aspartate 4-phosphotransferase | ATP + L-Aspartate ⇌ ADP + 4-Phospho-L-aspartate | cytosol | 2.7.2.4 | 1269760_._3_._peg_._1144 or 1269760_._3_._peg_._1300 | -
rxn01643_c: L-Aspartate-4-semialdehyde:NADP+ oxidoreductase (phosphorylating) | NADPH + H+ + 4-Phospho-L-aspartate → NADP + Phosphate + L-Aspartate4-semialdehyde | cytosol | 1.2.1.11 | 1269760_._3_._peg_._1145 or 1269760_._3_._peg_._1145 | -
rxn01301_c: L-Homoserine:NAD+ oxidoreductase | NAD + L-Homoserine ⇌ NADH + H+ + L-Aspartate4-semialdehyde | cytosol | 1.1.1.3 | 1269760_._3_._peg_._1143 or 1269760_._3_._peg_._1143 | -
rxn01302_c: L-Homoserine:NADP+ oxidoreductase | NADP + L-Homoserine ⇌ NADPH + H+ + L-Aspartate4-semialdehyde | cytosol | 1.1.1.3 | 1269760_._3_._peg_._1143 or 1269760_._3_._peg_._1143 | -
rxn01102_c: ATP:(R)-glycerate 3-phosphotransferase | ATP + Glycerate ⇌ ADP + H+ + 3-Phosphoglycerate | cytosol | 2.7.1.31 | 1269760_._3_._peg_._1379 or 1269760_._3_._peg_._490 | -
rxn01101_c: 3-Phospho-D-glycerate:NAD+ 2-oxidoreductase | NAD + 3-Phosphoglycerate ⇌ NADH + H+ + 3-Phosphonooxypyruvate | cytosol | 1.1.1.95 | (1269760_._3_._peg_._1341 or 1269760_._3_._peg_._1388) or 1269760_._3_._peg_._1387 | -
rxn02914_c: 3-Phosphoserine:2-oxoglutarate aminotransferase | 2-Oxoglutarate + phosphoserine ⇌ L-Glutamate + 3-Phosphonooxypyruvate | cytosol | 2.6.1.52 | 1269760_._3_._peg_._1386 | -
rxn01013_c: D-Glycerate:NADP+ 2-oxidoreductase | NADP + Glycerate ⇌ NADPH + H+ + Hydroxypyruvate | cytosol | 1.1.1.79, 1.1.1.81 | 1269760_._3_._peg_._836 or 1269760_._3_._peg_._836 | -
rxn01011_c: D-Glycerate:NAD+ 2-oxidoreductase | NAD + Glycerate ⇌ NADH + H+ + Hydroxypyruvate | cytosol | 1.1.1.26, 1.1.1.29, 1.1.1.81 | 1269760_._3_._peg_._836 or 1269760_._3_._peg_._836 or 1269760_._3_._peg_._836 | -
rxn01300_c: ATP:L-homoserine O-phosphotransferase | ATP + L-Homoserine ⇌ ADP + H+ + O-Phospho-L-homoserine | cytosol | 2.7.1.39 | 1269760_._3_._peg_._1640 | -
rxn01069_c: O-phospho-L-homoserine phosphate-lyase (adding water;L-threonine-forming) | H2O + O-Phospho-L-homoserine → Phosphate + L-Threonine | cytosol | 4.2.3.1, 4.2.99.2 | 1269760_._3_._peg_._1641 | -
rxn12191_c: rxn12191 | NADP + Choline ⇌ NADPH + H+ + Betaine aldehyde | cytosol | 1.1.1.-, 1.1.1.1 | 1269760_._3_._peg_._1581 | -
rxn10770_c: choline dehydrogenase | NAD + Choline ⇌ NADH + H+ + Betaine aldehyde | cytosol | 1.1.1.1 | 1269760_._3_._peg_._1581 | -
rxn05909_c: L-serine hydro-lyase (adding hydrogen sulfide, L-cysteine-forming) | L-Serine + H+ + H2S ⇌ H2O + L-Cysteine | cytosol | 4.2.1.22 | 1269760_._3_._peg_._1167 | -
rxn06600_c: S-aminomethyldihydrolipoylprotein:(6S)-tetrahydrofolate aminomethyltransferase (ammonia-forming) | Tetrahydrofolate + S-Aminomethyldihydrolipoylprotein → NH3 + 5-10-Methylenetetrahydrofolate + Dihydrolipolprotein | cytosol | 2.1.2.10 | 1269760_._3_._peg_._1071 | -
rxn00742_c: L-cystathionine cysteine-lyase (deaminating; 2-oxobutanoate-forming) | H2O + Cystathionine → NH3 + L-Cysteine + 2-Oxobutyrate | cytosol | 4.4.1.1 | 1269760_._3_._peg_._1166 | -
rxn01964_c: L-serine hydro-lyase [adding 1-C-(indol-3-yl)glycerol 3-phosphate; L-tryptophan and glyceraldehyde-3-phosphate-forming] | L-Serine + Indoleglycerol phosphate → H2O + L-Tryptophan + Glyceraldehyde3-phosphate | cytosol | 4.2.1.20 | 1269760_._3_._peg_._1369 | -
rxn00270_c: S-Adenosyl-L-methionine:glycine N-methyltransferase | S-Adenosyl-homocysteine + H+ + Sarcosine → S-Adenosyl-L-methionine + Glycine | cytosol | 2.1.1.156, 2.1.1.162, 2.1.1.20 | - | -

Genes: 1269760_._3_._peg_._1144, 1269760_._3_._peg_._1300, 1269760_._3_._peg_._1379, 1269760_._3_._peg_._490, 1269760_._3_._peg_._1143, 1269760_._3_._peg_._1145, 1269760_._3_._peg_._836, 1269760_._3_._peg_._1640, 1269760_._3_._peg_._1581, 1269760_._3_._peg_._1641, 1269760_._3_._peg_._1167, 1269760_._3_._peg_._1341, 1269760_._3_._peg_._1388, 1269760_._3_._peg_._1387, 1269760_._3_._peg_._1071, 1269760_._3_._peg_._1166, 1269760_._3_._peg_._1369, 1269760_._3_._peg_._1386